Monobactam biosynthesis - Wolbachia endosymbiont of Drosophila innubila
KEGG pathway weh00261
Organism: Wolbachia endosymbiont of Drosophila innubila (Prokaryotes > Bacteria > Alphaproteobacteria > Wolbachia)
Projected from a reference pathway through KEGG orthologs, so not all of it need apply to this organism.
Class: Metabolism > Biosynthesis of other secondary metabolites

## Reactions
- L-Aspartate => 4-Phospho-L-aspartate. ATP + L-Aspartate <=> ADP + 4-Phospho-L-aspartate (R00480, EC 2.7.2.4). Catalysed by aspartate kinase: J4T77_05090.
- Pyruvate + L-Aspartate 4-semialdehyde => (2S,4S)-4-Hydroxy-2,3,4,5-tetrahydrodipicolinate. L-Aspartate 4-semialdehyde + Pyruvate <=> (2S,4S)-4-Hydroxy-2,3,4,5-tetrahydrodipicolinate + H2O (R10147, EC 4.3.3.7). Catalysed by 4-hydroxy-tetrahydrodipicolinate synthase: dapA (J4T77_04155).
- (2S,4S)-4-Hydroxy-2,3,4,5-tetrahydrodipicolinate => 2,3,4,5-Tetrahydrodipicolinate. 2,3,4,5-Tetrahydrodipicolinate + NAD+ + H2O <=> (2S,4S)-4-Hydroxy-2,3,4,5-tetrahydrodipicolinate + NADH + H+ (R04198, EC 1.17.1.8). Catalysed by 4-hydroxy-tetrahydrodipicolinate reductase: dapB (J4T77_01885).
- (2S,4S)-4-Hydroxy-2,3,4,5-tetrahydrodipicolinate => 2,3,4,5-Tetrahydrodipicolinate. 2,3,4,5-Tetrahydrodipicolinate + NADP+ + H2O <=> (2S,4S)-4-Hydroxy-2,3,4,5-tetrahydrodipicolinate + NADPH + H+ (R04199, EC 1.17.1.8). Catalysed by 4-hydroxy-tetrahydrodipicolinate reductase: dapB.

## Other genes on the map
- J4T77_05045: aspartate-semialdehyde dehydrogenase [K00133; EC 1.2.1.11]
